1,4-Dichlorobenzene degradation in Ralstonia pseudosolanacearum GMI1000
Subsystem of Draft network from reut, a genome-scale metabolic model of Ralstonia pseudosolanacearum GMI1000. It holds 5 reactions and 2 genes.

reaction | equation | compartment | EC | gene rule | PMID
carboxymethylenebut enolidase | protmn + H2O → cacac + H+ | cytosol | 3.1.1.45 | (no_ortholog) or (no_ortholog) or (RSc2228) | -
carboxymethylenebut enolidase | H2O + c4cmbo → 2mac + H+ | cytosol | 3.1.1.45 | (no_ortholog) or (no_ortholog) or (RSc2228) | -
carboxymethylenebut enolidase | H2O + c2ch4cmo → 2chmac + H+ | cytosol | 3.1.1.45 | (no_ortholog) or (no_ortholog) or (RSc2228) | -
2,6-DiCH chlorohydolase | 26dchhq + H2O → hcl + 6chq | cytosol | - | - | -
6-Chlorobenzene-1,2,4-triol:oxygen 7S,8S-oxidoreductase | 6chq + O2 → 2 H+ + 2chmac | cytosol | - | - | -